Pyruvate metabolism in Achromobacter xylosoxidans
Subsystem of Achromobacter xylosoxidans GCA_001457475.1 (cristalzucsd/Achromobacter_xylosoxidans), a genome-scale metabolic model of Achromobacter xylosoxidans. It holds 10 reactions and 14 genes.
The model file names no subsystems; reactions are grouped by the subsystem or pathway that their identifiers have in BiGG, VMH, KEGG or MetaCyc, so a group may be only a fragment of its pathway.

1. Acetyl-CoA synthetase (ACS), EC 6.2.1.1
   Acetate + ATP + Coenzyme A → Acetyl-CoA + Diphosphate + AMP  (cytoplasm)
   Genes: G_CKH05234__46__1 or G_CKH05986__46__1 or G_CKH07848__46__1 or G_CKH23126__46__1

2. Acetaldehyde dehydrogenase (acetylating) (ACALD), EC 1.2.1.10
   Nicotinamide adenine dinucleotide + Coenzyme A + Acetaldehyde ⇌ H+ + Acetyl-CoA + Nicotinamide adenine dinucleotide - reduced  (cytoplasm)
   Genes: G_CKI26233__46__1

3. Phosphotransacetylase (PTAr), EC 2.3.1.8
   Acetyl-CoA + Phosphate ⇌ Acetyl phosphate + Coenzyme A  (cytoplasm)
   Genes: G_CKH06480__46__1 or G_CKI10115__46__1 or G_CKI06855__46__1 or G_CKH06480__46__1 or G_CKI10115__46__1 or G_CKI06855__46__1

4. Acetate kinase (ACKr), EC 2.7.2.15, 2.7.2.1
   Acetate + ATP ⇌ Acetyl phosphate + ADP  (cytoplasm)
   Genes: G_CKI06590__46__1 or G_CKI06590__46__1

5. Pyruvate synthase (POR5)
   2 Flavodoxin semi oxidized + Pyruvate + Coenzyme A ⇌ 2 Flavodoxin reduced + H+ + Acetyl-CoA + CO2  (cytoplasm)

6. Alcohol dehydrogenase (ethanol) (ALCD2x), EC 1.1.1.71, 1.1.1.1
   Nicotinamide adenine dinucleotide + Ethanol ⇌ H+ + Nicotinamide adenine dinucleotide - reduced + Acetaldehyde  (cytoplasm)
   Genes: G_CKI26233__46__1 or G_CKI04638__46__1 or G_CKH40872__46__1

7. Oxaloacetate decarboxylase (OAADC), EC 4.1.1.3, 1.1.1.38, 1.1.1.40
   H+ + Oxaloacetate → Pyruvate + CO2  (cytoplasm)
   Genes: G_CKH99911__46__1

8. Pyruvate formate lyase (PFL), EC 2.3.1.54
   Pyruvate + Coenzyme A → Acetyl-CoA + Formate  (cytoplasm)

9. Formate-hydrogen lyase (FHL)
   H+ + Formate → Hydrogen + CO2  (cytoplasm)
   Genes: G_CKH02629__46__1 Closed in the default model.

10. D-lactate dehydrogenase (LDH_D), EC 1.1.1.28
   Nicotinamide adenine dinucleotide + D-Lactate ⇌ H+ + Pyruvate + Nicotinamide adenine dinucleotide - reduced  (cytoplasm)
   Genes: G_CKH23504__46__1

Genes: G_CKI26233__46__1, G_CKH05234__46__1, G_CKH05986__46__1, G_CKH07848__46__1, G_CKH23126__46__1, G_CKH06480__46__1, G_CKI10115__46__1, G_CKI06855__46__1, G_CKI06590__46__1, G_CKI04638__46__1, G_CKH40872__46__1, G_CKH99911__46__1, G_CKH02629__46__1, G_CKH23504__46__1